# Nucleotide metabolism - Chenopodium quinoa (quinoa)
KEGG pathway cqi01232
Organism: Chenopodium quinoa (quinoa) (Eukaryotes > Plants > Eudicots > Goosefoot family)
The steps and any description are KEGG's general ones. This genome's genes are matched to them by orthology.
Only part of this genome's gene assignments is listed here.
Class: Pathway map

Deoxyribonucleotide biosynthesis, ADP/GDP/CDP/UDP => dATP/dGTP/dCTP/dUTP (module M00053, complete in this genome):
Step 1: ADP => dADP. dADP + Thioredoxin disulfide + H2O <=> Thioredoxin + ADP (R02017, EC 1.17.4.1). Catalysed by ribonucleoside-diphosphate reductase subunit M1: 110682052, 110695212; ribonucleoside-diphosphate reductase subunit M2: 110681929, 110695094, 110717748, 110722115.
Step 2: dADP <=> dATP. ATP + dADP <=> ADP + dATP (R01137, EC 2.7.4.6). Catalysed by nucleoside-diphosphate kinase: 110687903, 110720496, 110721543, 110721544, 110726803.
Step 3: New starting compound: GDP => dGDP. dGDP + Thioredoxin disulfide + H2O <=> GDP + Thioredoxin (R02019, EC 1.17.4.1). Catalysed by ribonucleoside-diphosphate reductase subunit M1: 110682052, 110695212; ribonucleoside-diphosphate reductase subunit M2: 110681929, 110695094, 110717748, 110722115.
Step 4: dGDP <=> dGTP. ATP + dGDP <=> ADP + dGTP (R01857, EC 2.7.4.6). Catalysed by nucleoside-diphosphate kinase: 110687903, 110720496, 110721543, 110721544, 110726803.
Step 5: New starting compound: CDP => dCDP. dCDP + Thioredoxin disulfide + H2O <=> Thioredoxin + CDP (R02024, EC 1.17.4.1). Catalysed by ribonucleoside-diphosphate reductase subunit M1: 110682052, 110695212; ribonucleoside-diphosphate reductase subunit M2: 110681929, 110695094, 110717748, 110722115.
Step 6: dCDP <=> dCTP. ATP + dCDP <=> ADP + dCTP (R02326, EC 2.7.4.6). Catalysed by nucleoside-diphosphate kinase: 110687903, 110720496, 110721543, 110721544, 110726803.
Step 7: New starting compound: UDP <=> dUDP. dUDP + Thioredoxin disulfide + H2O <=> Thioredoxin + UDP (R02018, EC 1.17.4.1). Catalysed by ribonucleoside-diphosphate reductase subunit M1: 110682052, 110695212; ribonucleoside-diphosphate reductase subunit M2: 110681929, 110695094, 110717748, 110722115.
Step 8: dUDP <=> dUTP. ATP + dUDP <=> ADP + dUTP (R02331, EC 2.7.4.6). Catalysed by nucleoside-diphosphate kinase: 110687903, 110720496, 110721543, 110721544, 110726803.

Pyrimidine deoxyribonucleotide biosynthesis, UDP => dTTP (module M00938, complete in this genome):
Step 1: UDP <=> dUDP. Reaction R02018 (110682052, 110695212, 110681929, 110695094, 110717748, 110722115), as in step 7 of module M00053.
Step 2: dUDP <=> dUTP. Reaction R02331 (110687903, 110720496, 110721543, 110721544, 110726803), as in step 8 of module M00053.
Step 3: dUTP => dUMP. dUTP + H2O <=> dUMP + Diphosphate (R02100, EC 3.6.1.23). Catalysed by dUTP diphosphatase: 110692795, 110732693.
Step 4: dUMP => dTMP. dUMP + 5,10-Methylenetetrahydrofolate <=> Dihydrofolate + dTMP (R02101, EC 2.1.1.45). Catalysed by dihydrofolate reductase / thymidylate synthase: 110698439, 110702982, 110705118, 110724197.
Step 5: dTMP => dTDP. ATP + dTMP <=> ADP + dTDP (R02094, EC 2.7.4.9). Catalysed by dTMP kinase: 110686266, 110687513, 110688947, 110693448, 110702020, 110706455, 110715604, 110720852, 110722330, 110726139, 110733252, 110735267, 110735333.
Step 6: dTDP <=> dTTP. ATP + dTDP <=> ADP + dTTP (R02093, EC 2.7.4.6). Catalysed by nucleoside-diphosphate kinase: 110687903, 110720496, 110721543, 110721544, 110726803.

Guanine ribonucleotide biosynthesis, IMP => GDP,GTP (module M00050, complete in this genome):
Step 1: IMP => Xanthosine 5'-phosphate. IMP + NAD+ + H2O <=> Xanthosine 5'-phosphate + NADH + H+ (R01130, EC 1.1.1.205). Catalysed by IMP dehydrogenase: 110698328, 110708517, 110734420.
Step 2: Xanthosine 5'-phosphate => GMP. ATP + Xanthosine 5'-phosphate + Ammonia <=> AMP + Diphosphate + GMP (R01230, EC 6.3.5.2). Catalysed by GMP synthase (glutamine-hydrolysing): 110703259, 110705746. Alternatively: ATP + Xanthosine 5'-phosphate + L-Glutamine + H2O <=> AMP + Diphosphate + GMP + L-Glutamate (R01231, EC 6.3.5.2). Catalysed by GMP synthase (glutamine-hydrolysing): 110703259, 110705746.
Step 3: GMP <=> GDP. ATP + GMP <=> ADP + GDP (R00332, EC 2.7.4.8). Catalysed by guanylate kinase: 110691471, 110707253, 110718211, 110722106.
Step 4: GDP <=> GTP. ATP + GDP <=> ADP + GTP (R00330, EC 2.7.4.6). Catalysed by nucleoside-diphosphate kinase: 110687903, 110720496, 110721543, 110721544, 110726803.

Pyrimidine ribonucleotide biosynthesis, UMP => UDP/UTP,CDP/CTP (module M00052, complete in this genome):
Step 1: UMP <=> UDP. ATP + UMP <=> ADP + UDP (R00158, EC 2.7.4.14, 2.7.4.22). Catalysed by uridylate kinase: 110702360, 110705653; UMP-CMP kinase: 110682753, 110695892, 110696531, 110697257, 110714267, 110725348.
Step 2: UDP <=> UTP. ATP + UDP <=> ADP + UTP (R00156, EC 2.7.4.6). Catalysed by nucleoside-diphosphate kinase: 110687903, 110720496, 110721543, 110721544, 110726803.
Step 3: UTP => CTP. ATP + UTP + Ammonia <=> ADP + Orthophosphate + CTP (R00571, EC 6.3.4.2). Catalysed by CTP synthase: 110727490, 110729026, 110734328. Alternatively: ATP + UTP + L-Glutamine + H2O <=> ADP + Orthophosphate + CTP + L-Glutamate (R00573, EC 6.3.4.2). Catalysed by CTP synthase: 110727490, 110729026, 110734328.
Step 4: CTP <=> CDP. ATP + CDP <=> ADP + CTP (R00570, EC 2.7.4.6). Catalysed by nucleoside-diphosphate kinase: 110687903, 110720496, 110721543, 110721544, 110726803.

Adenine ribonucleotide biosynthesis, IMP => ADP,ATP (module M00049, complete in this genome):
Step 1: IMP => N6-(1,2-Dicarboxyethyl)-AMP. GTP + IMP + L-Aspartate <=> GDP + Orthophosphate + N6-(1,2-Dicarboxyethyl)-AMP (R01135, EC 6.3.4.4). Catalysed by adenylosuccinate synthase: 110691459, 110707243.
Step 2: N6-(1,2-Dicarboxyethyl)-AMP => AMP. N6-(1,2-Dicarboxyethyl)-AMP <=> Fumarate + AMP (R01083, EC 4.3.2.2). Catalysed by adenylosuccinate lyase: 110687782, 110703426.
Step 3: AMP <=> ADP. ATP + AMP <=> 2 ADP (R00127, EC 2.7.4.3). Catalysed by adenylate kinase: 110696382, 110697579, 110699511, 110706075, 110708084, 110711388, 110713889, 110724280, 110724286, 110725223, 110739754, 110739759; adenylate kinase: 110737774.
Step 4: ADP <=> ATP. ATP + NDP <=> ADP + Nucleoside triphosphate (R00331, EC 2.7.4.6). Catalysed by nucleoside-diphosphate kinase: 110687903, 110720496, 110721543, 110721544, 110726803.

Adenine ribonucleotide degradation, AMP => Urate (module M00958, partly present):
Step 1: AMP => IMP. AMP + H2O <=> IMP + Ammonia (R00181, EC 3.5.4.6). Catalysed by AMP deaminase: 110698035, 110710857, 110713565, 110733927.
Step 2: IMP => Inosine. IMP + H2O <=> Inosine + Orthophosphate (R01126, EC 3.1.3.5). Catalysed by 5'/3'-nucleotidase: 110683054, 110684338, 110684955, 110712967, 110713494, 110719874.
Step 3: From the substrate of step 1: AMP => Adenosine. AMP + H2O <=> Adenosine + Orthophosphate (R00183, EC 3.1.3.5). Catalysed by 5'/3'-nucleotidase: 110683054, 110684338, 110684955, 110712967, 110713494, 110719874.
Step 4: Adenosine => Inosine. Reaction R01560.
Step 5: Inosine <=> Hypoxanthine. Reaction R01863.
Step 6: Hypoxanthine => Xanthine. Hypoxanthine + NAD+ + H2O <=> Xanthine + NADH + H+ (R01768, EC 1.17.1.4). Catalysed by xanthine dehydrogenase/oxidase: 110696014, 110696015, 110736203. Alternatively: Hypoxanthine + Oxygen + H2O <=> Xanthine + Hydrogen peroxide (R01769, EC 1.17.3.2). Catalysed by xanthine dehydrogenase/oxidase: 110696014, 110696015, 110736203.
Step 7: Xanthine => Urate. Xanthine + NAD+ + H2O <=> Urate + NADH + H+ (R02103, EC 1.17.1.4). Catalysed by xanthine dehydrogenase/oxidase: 110696014, 110696015, 110736203. Alternatively: Xanthine + H2O + Oxygen <=> Urate + Hydrogen peroxide (R02107, EC 1.17.3.2). Catalysed by xanthine dehydrogenase/oxidase: 110696014, 110696015, 110736203.

Further reactions:
- GMP => Guanosine. GMP + H2O <=> Guanosine + Orthophosphate (R01227, EC 3.1.3.5). Catalysed by 5'/3'-nucleotidase: 110683054, 110684338, 110684955, 110712967, 110713494, 110719874.
- ADP => AMP. ADP + H2O <=> AMP + Orthophosphate (R00122, EC 3.6.1.5). Catalysed by apyrase: 110683512, 110690376, 110712568; apyrase: 110683796, 110710331.
- Adenine <=> AMP. AMP + Diphosphate <=> Adenine + 5-Phospho-alpha-D-ribose 1-diphosphate (R00190, EC 2.4.2.7). Catalysed by adenine phosphoribosyltransferase: 110695521, 110704621, 110705268, 110724417, 110732750, 110733606.
- Hypoxanthine => IMP. IMP + Diphosphate <=> Hypoxanthine + 5-Phospho-alpha-D-ribose 1-diphosphate (R01132, EC 2.4.2.8). Catalysed by hypoxanthine phosphoribosyltransferase: 110704175, 110735639.
- GDP => GMP. GDP + H2O <=> GMP + Orthophosphate (R00328, EC 3.6.1.5). Catalysed by apyrase: 110683512, 110690376, 110712568; apyrase: 110683796, 110710331.
- dGMP => Deoxyguanosine. dGMP + H2O <=> Deoxyguanosine + Orthophosphate (R01968, EC 3.1.3.5, 3.1.3.89). Catalysed by 5'/3'-nucleotidase: 110683054, 110684338, 110684955, 110712967, 110713494, 110719874; 5'-deoxynucleotidase: 110685994, 110698301, 110720553, 110721915.
- Guanine => GMP. GMP + Diphosphate <=> Guanine + 5-Phospho-alpha-D-ribose 1-diphosphate (R01229, EC 2.4.2.8). Catalysed by hypoxanthine phosphoribosyltransferase: 110704175, 110735639.
- dGMP <=> dGDP. ATP + dGMP <=> ADP + dGDP (R02090, EC 2.7.4.8). Catalysed by guanylate kinase: 110691471, 110707253, 110718211, 110722106.
- CDP => CMP. CDP + H2O <=> CMP + Orthophosphate (R00514, EC 3.6.1.5). Catalysed by apyrase: 110683512, 110690376, 110712568; apyrase: 110683796, 110710331.
- Uracil => UMP. UMP + Diphosphate <=> Uracil + 5-Phospho-alpha-D-ribose 1-diphosphate (R00966, EC 2.4.2.9). Catalysed by uracil phosphoribosyltransferase: 110685382, 110714100.
- UMP => Uridine. UMP + H2O <=> Uridine + Orthophosphate (R00963, EC 3.1.3.5). Catalysed by 5'/3'-nucleotidase: 110683054, 110684338, 110684955, 110712967, 110713494, 110719874.
- Uridine => UMP. ATP + Uridine <=> ADP + UMP (R00964, EC 2.7.1.48). Catalysed by uridine kinase: 110686026, 110707063, 110711042, 110718277, 110720930, 110735152, 110738994.
- Uridine => UMP. GTP + Uridine <=> GDP + UMP (R00968, EC 2.7.1.48). Catalysed by uridine kinase: 110686026, 110707063, 110711042, 110718277, 110720930, 110735152, 110738994.
- Uridine => Uracil. Uridine + H2O <=> Uracil + D-Ribose (R01080, EC 3.2.2.3). Catalysed by uridine nucleosidase: 110695762, 110706353, 110712916, 110729333.
- CMP => Cytidine. CMP + H2O <=> Cytidine + Orthophosphate (R00511, EC 3.1.3.5, 3.1.3.91). Catalysed by 5'/3'-nucleotidase: 110683054, 110684338, 110684955, 110712967, 110713494, 110719874; 7-methylguanosine nucleotidase: 110724563, 110737408.
- Cytidine => CMP. ATP + Cytidine <=> ADP + CMP (R00513, EC 2.7.1.48). Catalysed by uridine kinase: 110686026, 110707063, 110711042, 110718277, 110720930, 110735152, 110738994.
- CMP <=> CDP. ATP + CMP <=> ADP + CDP (R00512, EC 2.7.4.14). Catalysed by UMP-CMP kinase: 110682753, 110695892, 110696531, 110697257, 110714267, 110725348.
- Cytidine => CMP. GTP + Cytidine <=> GDP + CMP (R00517, EC 2.7.1.48). Catalysed by uridine kinase: 110686026, 110707063, 110711042, 110718277, 110720930, 110735152, 110738994.
- Cytidine => Uridine. Cytidine + H2O <=> Uridine + Ammonia (R01878, EC 3.5.4.5). Catalysed by cytidine deaminase: 110712924, 110716832.
- dCTP => dCMP. dCTP + H2O <=> dCMP + Diphosphate (R01668, EC 3.6.1.12). Catalysed by dCTP diphosphatase: 110700315, 110700317, 110711749, 110718132, 110727565, 110733248.
- dCMP => dUMP. dCMP + H2O <=> dUMP + Ammonia (R01663, EC 3.5.4.12). Catalysed by dCMP deaminase: 110703953, 110739603.
- dUMP => dUDP. ATP + dUMP <=> ADP + dUDP (R02098, EC 2.7.4.9). Catalysed by dTMP kinase: 110686266, 110687513, 110688947, 110693448, 110702020, 110706455, 110715604, 110720852, 110722330, 110726139, 110733252, 110735267, 110735333.
- dUMP => Deoxyuridine. dUMP + H2O <=> Deoxyuridine + Orthophosphate (R02102, EC 3.1.3.5, 3.1.3.89). Catalysed by 5'/3'-nucleotidase: 110683054, 110684338, 110684955, 110712967, 110713494, 110719874; 5'-deoxynucleotidase: 110685994, 110698301, 110720553, 110721915.
- Deoxyuridine => dUMP. ATP + Deoxyuridine <=> ADP + dUMP (R02099, EC 2.7.1.21). Catalysed by thymidine kinase: 110691857, 110701904, 110731235.
- dCMP => Deoxycytidine. dCMP + H2O <=> Deoxycytidine + Orthophosphate (R01664, EC 3.1.3.5, 3.1.3.89). Catalysed by 5'/3'-nucleotidase: 110683054, 110684338, 110684955, 110712967, 110713494, 110719874; 5'-deoxynucleotidase: 110685994, 110698301, 110720553, 110721915.
- dCMP <=> dCDP. ATP + dCMP <=> ADP + dCDP (R01665, EC 2.7.4.14). Catalysed by UMP-CMP kinase: 110682753, 110695892, 110696531, 110697257, 110714267, 110725348.
- Deoxycytidine => Deoxyuridine. Deoxycytidine + H2O <=> Deoxyuridine + Ammonia (R02485, EC 3.5.4.5). Catalysed by cytidine deaminase: 110712924, 110716832.
- dTMP => Thymidine. dTMP + H2O <=> Thymidine + Orthophosphate (R01569, EC 3.1.3.5, 3.1.3.89). Catalysed by 5'/3'-nucleotidase: 110683054, 110684338, 110684955, 110712967, 110713494, 110719874; 5'-deoxynucleotidase: 110685994, 110698301, 110720553, 110721915.
- Thymidine => dTMP. ATP + Thymidine <=> ADP + dTMP (R01567, EC 2.7.1.21). Catalysed by thymidine kinase: 110691857, 110701904, 110731235.
- dTDP => dTMP. dTDP + H2O <=> dTMP + Orthophosphate (R02092, EC 3.6.1.5). Catalysed by apyrase: 110683512, 110690376, 110712568; apyrase: 110683796, 110710331.
- dTTP => dTDP. dTTP + H2O <=> dTDP + Orthophosphate (R02095, EC 3.6.1.5). Catalysed by apyrase: 110683512, 110690376, 110712568; apyrase: 110683796, 110710331.
- dTTP => dTMP. dTTP + H2O <=> dTMP + Diphosphate (R11323, EC 3.6.1.9). Catalysed by ectonucleotide pyrophosphatase/phosphodiesterase family member 1/3: 110716835.
- Adenosine <=> AMP. ATP + Adenosine <=> ADP + AMP (R00185, EC 2.7.1.20). Catalysed by adenosine kinase: 110706239, 110709126.
- Xanthine => Xanthosine 5'-phosphate. Xanthosine 5'-phosphate + Diphosphate <=> Xanthine + 5-Phospho-alpha-D-ribose 1-diphosphate (R02142, EC 2.4.2.8). Catalysed by hypoxanthine phosphoribosyltransferase: 110704175, 110735639.
- Xanthosine 5'-phosphate => Xanthosine. Xanthosine 5'-phosphate + H2O <=> Xanthosine + Orthophosphate (R02719, EC 3.1.3.5). Catalysed by 5'/3'-nucleotidase: 110683054, 110684338, 110684955, 110712967, 110713494, 110719874.
- ATP => ADP. ATP + H2O <=> ADP + Orthophosphate (R00086, EC 3.6.1.15, 3.6.1.5). Catalysed by apyrase: 110683512, 110690376, 110712568; nucleoside-triphosphatase: 110700690, 110726350; apyrase: 110683796, 110710331.
- ATP => AMP. ATP + H2O <=> AMP + Diphosphate (R00087, EC 3.6.1.9). Catalysed by ectonucleotide pyrophosphatase/phosphodiesterase family member 1/3: 110716835.
- GTP => GDP. GTP + H2O <=> GDP + Orthophosphate (R00335, EC 3.6.1.5). Catalysed by apyrase: 110683512, 110690376, 110712568; apyrase: 110683796, 110710331.
- GTP => GMP. GTP + H2O <=> GMP + Diphosphate (R00426, EC 3.6.1.9). Catalysed by ectonucleotide pyrophosphatase/phosphodiesterase family member 1/3: 110716835.
- UTP => UDP. UTP + H2O <=> UDP + Orthophosphate (R00159, EC 3.6.1.5). Catalysed by apyrase: 110683512, 110690376, 110712568; apyrase: 110683796, 110710331.
- UTP => UMP. UTP + H2O <=> UMP + Diphosphate (R00662, EC 3.6.1.9). Catalysed by ectonucleotide pyrophosphatase/phosphodiesterase family member 1/3: 110716835.
- CTP => CMP. CTP + H2O <=> CMP + Diphosphate (R00515, EC 3.6.1.9). Catalysed by ectonucleotide pyrophosphatase/phosphodiesterase family member 1/3: 110716835.
- CTP => CDP. CTP + H2O <=> CDP + Orthophosphate (R00569, EC 3.6.1.5). Catalysed by apyrase: 110683512, 110690376, 110712568; apyrase: 110683796, 110710331.
- XTP => Xanthosine 5'-phosphate. XTP + H2O <=> Xanthosine 5'-phosphate + Diphosphate (R02720, EC 3.6.1.66). Catalysed by XTP/dITP diphosphohydrolase: 110692462, 110704739.
- dIDP <=> dITP. ATP + dIDP <=> ADP + dITP (R03530, EC 2.7.4.6). Catalysed by nucleoside-diphosphate kinase: 110687903, 110720496, 110721543, 110721544, 110726803.
- dITP => 2'-Deoxyinosine 5'-phosphate. dITP + H2O <=> 2'-Deoxyinosine 5'-phosphate + Diphosphate (R03531, EC 3.6.1.66). Catalysed by XTP/dITP diphosphohydrolase: 110692462, 110704739.
- 2'-Deoxyinosine 5'-phosphate => Deoxyinosine. 2'-Deoxyinosine 5'-phosphate + H2O <=> Deoxyinosine + Orthophosphate (R12958, EC 3.1.3.5, 3.1.3.89). Catalysed by 5'/3'-nucleotidase: 110683054, 110684338, 110684955, 110712967, 110713494, 110719874; 5'-deoxynucleotidase: 110685994, 110698301, 110720553, 110721915.
- ITP => IDP. ITP + H2O <=> IDP + Orthophosphate (R00719, EC 3.6.1.5). Catalysed by apyrase: 110683512, 110690376, 110712568; apyrase: 110683796, 110710331.
- IDP <=> ITP. ATP + IDP <=> ADP + ITP (R00722, EC 2.7.4.6). Catalysed by nucleoside-diphosphate kinase: 110687903, 110720496, 110721543, 110721544, 110726803.
- IDP => IMP. IDP + H2O <=> IMP + Orthophosphate (R00961, EC 3.6.1.5). Catalysed by apyrase: 110683512, 110690376, 110712568; apyrase: 110683796, 110710331.
- dAMP <=> dADP. ATP + dAMP <=> ADP + dADP (R01547, EC 2.7.4.3). Catalysed by adenylate kinase: 110696382, 110697579, 110699511, 110706075, 110708084, 110711388, 110713889, 110724280, 110724286, 110725223, 110739754, 110739759; adenylate kinase: 110737774.
- dAMP => Deoxyadenosine. dAMP + H2O <=> Deoxyadenosine + Orthophosphate (R02088, EC 3.1.3.5, 3.1.3.89). Catalysed by 5'/3'-nucleotidase: 110683054, 110684338, 110684955, 110712967, 110713494, 110719874; 5'-deoxynucleotidase: 110685994, 110698301, 110720553, 110721915.

Modules complete in this genome:
- Adenine ribonucleotide biosynthesis, IMP => ADP,ATP (M00049)
- Guanine ribonucleotide biosynthesis, IMP => GDP,GTP (M00050)
- Pyrimidine ribonucleotide biosynthesis, UMP => UDP/UTP,CDP/CTP (M00052)
- Deoxyribonucleotide biosynthesis, ADP/GDP/CDP/UDP => dATP/dGTP/dCTP/dUTP (M00053)
- Pyrimidine deoxyribonucleotide biosynthesis, UDP => dTTP (M00938)
